Pathway: Starch and sucrose metabolism - Brucella suis ZW043
KEGG pathway bsw00500
Organism: Brucella suis ZW043 (Prokaryotes > Bacteria > Alphaproteobacteria > Brucella)
Projected from a reference pathway through KEGG orthologs, so not all of it need apply to this organism.
Class: Metabolism > Carbohydrate metabolism

Reactions:
* D-Glucose 1-phosphate => UDP-glucose. UTP + D-Glucose 1-phosphate <=> Diphosphate + UDP-glucose (R00289, EC 2.7.7.9). Catalysed by UTP--glucose-1-phosphate uridylyltransferase: IY71_11460.
* D-Glucose 1-phosphate <=> D-Glucose 6-phosphate (R08639, EC 5.4.2.2). Catalysed by phosphoglucomutase: IY71_00170.
* D-Glucose 1-phosphate => CDP-glucose. CTP + D-Glucose 1-phosphate <=> Diphosphate + CDP-glucose (R00956, EC 2.7.7.33). Catalysed by glucose-1-phosphate cytidylyltransferase: IY71_13280.
* D-Glucose => D-Glucose 6-phosphate. ATP + D-Glucose <=> ADP + D-Glucose 6-phosphate (R00299, EC 2.7.1.2). Catalysed by glucokinase: IY71_16230.
* D-Glucose 6-phosphate <=> D-Fructose 6-phosphate (R00771, EC 5.3.1.9). Catalysed by glucose-6-phosphate isomerase: IY71_01535.
